gapseq_com (YunliEricHsieh/IMIC): L-histidine degradation III
Organism: an organism or community that the file does not name
3 reactions and 6 genes.
The model file names no subsystems; reactions are grouped by the subsystem or pathway that their identifiers have in BiGG, VMH, KEGG or MetaCyc, so a group may be only a fragment of its pathway.

1. L-histidine ammonia-lyase (urocanate-forming)
   L-Histidine-c0 => Urocanate-c0 + NH3-c0  (c 8)
   Genes: HLX50_03260 or HLX50_14990 or HLX50_20295 or HLX50_22670

2. 5,10-Methenyltetrahydrofolate 5-hydrolase (decyclizing)
   5-10-Methenyltetrahydrofolate-c0 + H2O-c0 => H+-c0 + 10-Formyltetrahydrofolate-c0  (c 8)
   Genes: HLX50_00875

3. 5,10-Methenyltetrahydrofolate 5-hydrolase (decyclizing)
   H+-c0 + 10-Formyltetrahydrofolate-c0 => 5-10-Methenyltetrahydrofolate-c0 + H2O-c0  (c 8)
   Genes: HLX50_21900